One subsystem of Betaproteobacteria_bacterium (AuReMe/HoloInteract), a genome-scale metabolic model of Betaproteobacteria bacterium: 3 reactions and 4 genes.

1. acetyl-CoA carboxylase carboxyltransferase subunit beta
   acetyl-CoA + a [carboxyl-carrier protein dimer]-N6-carboxybiotinyl-L-lysine → malonyl-CoA + a [biotin carboxyl-carrier-protein dimer]-N6-biotinyl-L-lysine  (cytosol)
   Genes: IPN24_13215

2. ACP S-malonyltransferase
   malonyl-CoA + a soluble [acyl-carrier protein] → CoA + a malonyl-[acp]  (cytosol)
   Genes: IPN24_14070

3. ketoacyl-ACP synthase III
   acetyl-CoA + a malonyl-[acp] + H+ → an acetoacetyl-[acp] + CoA + CO2  (cytosol)
   Genes: (IPN24_10860) or (IPN24_14075)

Genes: IPN24_10860, IPN24_14075, IPN24_14070, IPN24_13215

Subsystem: fatty acid biosynthesis initiation I